AGORA2 Escherichia coli DEC10F: genome-scale metabolic model of Escherichia coli DEC10F (version 2.01)
AGORA2 reconstructs the metabolism of human-associated microbes: drafts from KBase/ModelSEED refined with the DEMETER pipeline (Heinken et al. 2023, PMID 36658342).

The model has 3586 reactions, 3114 metabolites and 1369 genes. Metabolites by compartment: cytosol 1998, extracellular space 558, periplasm 558.

Subsystems (reactions, genes):
- Transport, periplasmatic: 1147, 0
- Exchange/demand reaction: 578, 117
- Glycerophospholipid metabolism: 205, 76
- Drug metabolism: 183, 3
- Fatty acid synthesis: 132, 11
- Nucleotide interconversion: 86, 72
- Arginine and proline metabolism: 45, 72
- Cell wall biosynthesis: 39, 33
- Glycolysis/gluconeogenesis: 38, 66
- Xenobiotics metabolism: 37, 43
- Pyruvate metabolism: 35, 68
- Phenylalanine metabolism: 33, 41
- Reactions with no subsystem: 33, 16
- Pentose and glucuronate interconversions: 32, 48
- Fructose and mannose metabolism: 32, 52
- Valine, leucine, and isoleucine metabolism: 30, 36
- Lipopolysaccharide biosynthesis: 30, 30
- Pentose phosphate pathway: 29, 37
- Methionine and cysteine metabolism: 29, 40
- Ubiquinone and other terpenoid-quinone biosynthesis: 28, 17
- Folate metabolism: 28, 31
- Starch and sucrose metabolism: 27, 32
- Citric acid cycle: 26, 38
- Flavonoid, isoflavonoid, and polyphenol metabolism: 24, 22
- Glycine, serine, alanine, and threonine metabolism: 23, 39
- Pyrimidine synthesis: 23, 20
- Lysine metabolism: 21, 23
- Fatty acid oxidation: 21, 20
- Vitamin B12 metabolism: 21, 14
- Glyoxylate and dicarboxylate metabolism: 20, 43
- Terpenoid backbone biosynthesis: 20, 15
- Tyrosine metabolism: 19, 32
- Biotin metabolism: 19, 12
- NAD metabolism: 19, 26
- Tryptophan metabolism: 18, 26
- Peptide metabolism: 18, 10
- Purine catabolism: 17, 25
- Histidine metabolism: 17, 19
- Galactose metabolism: 17, 20
- Pyrimidine catabolism: 16, 18
- Propanoate metabolism: 16, 29
- Miscellaneous: 16, 30
- Aminosugar metabolism: 16, 30
- Vitamin B2 metabolism: 16, 19
- Vitamin B6 metabolism: 15, 20
- Thiamine metabolism: 15, 22
- CoA synthesis: 13, 11
- Glutamate metabolism: 13, 21
- Purine synthesis: 13, 12
- Sulfur metabolism: 12, 19
- Glutathione metabolism: 11, 24
- Alanine and aspartate metabolism: 11, 15
- Urea cycle: 10, 20
- Sphingolipid metabolism: 10, 6
- Heme synthesis: 9, 10
- Inositol phosphate metabolism: 9, 9
- Ascorbate and aldarate metabolism: 8, 8
- Butanoate metabolism: 8, 8
- Beta-alanine metabolism: 8, 18
- Nitrogen metabolism: 7, 6
- Aminobenzoate degradation: 6, 8
- Bile acid metabolism: 6, 2
- Plant polysaccharide degradation: 6, 6
- Nucleotide sugar metabolism: 6, 10
- N-glycan degradation: 6, 6
- Others: 6, 8
- Vitamin A metabolism: 6, 11
- Methane metabolism: 5, 6
- O-glycan degradation: 5, 3
- Nucleotide salvage pathway: 4, 6
- Cholesterol metabolism: 4, 4
- Squalene and cholesterol synthesis: 4, 7
- Geraniol degradation: 4, 9
- Naphthalene degradation: 4, 2
- Zeatin biosynthesis: 3, 4
- Fluorobenzoate degradation: 3, 1
- Benzoate degradation: 3, 2
- Tetrahydrobiopterin metabolism: 3, 2
- Fatty acid biosynthesis: 3, 2
- ROS detoxification: 3, 10
- Unassigned: 3, 7
- Polycyclic aromatic hydrocarbon degradation: 2, 1
- Toluene degradation: 2, 3
- Atrazine degradation: 2, 2
- Oxidative phosphorylation: 2, 3
- Steroid metabolism: 2, 4
- Biosynthesis of siderophore group nonribosomal peptides: 2, 2
- Nicotine degradation: 2, 2
- Primary amine metabolism: 2, 2
- Diterpenoid biosynthesis: 2, 1
- tRNA Charging: 2, 1
- Taurine and hypotaurine metabolism: 2, 6
- Histone phosphorylation: 2, 5
- Limonene and pinene degradation: 2, 3
- CoA catabolism: 2, 3
- Carbon fixation pathways in prokaryotes: 1, 4
- Glycine, serine and threonine metabolism: 1, 1
- Transport, extracellular: 1, 0
- C5-branched dibasic acid metabolism: 1, 2
- Heparan sulfate degradation: 1, 1
- Glycosphingolipid metabolism: 1, 1
- Arachidonic acid metabolism: 1, 2
- D-Arginine and D-ornithine metabolism: 1, 2
- Cyanoamino acid metabolism: 1, 1
- Lipoate metabolism: 1, 2
- Carbon fixation in photosynthetic organisms: 1, 2
- Isoquinoline alkaloid biosynthesis: 1, 1
- Selenoamino acid metabolism: 1, 3
- Bile acid synthesis: 1, 7